One subsystem of 999420.3 (emmamglass/ProbioticsAndWomensHealth), a genome-scale metabolic model of Parabacteroides merdae CL03T12C32: 16 reactions and 18 genes.
The model file names no subsystems; reactions are grouped by the subsystem or pathway that their identifiers have in BiGG, VMH, KEGG or MetaCyc, so a group may be only a fragment of its pathway.
Identifiers like pdi:BDI_3912 are KEGG genes, often of other species, which seem to stand in for this genome's matching genes.

reaction | equation | compartment | EC | gene rule | PMID
7-carboxy-7-carbaguanine:ammonia ligase (ADP-forming) | 2-amino-4-oxo-4,7-dihydro-3H-pyrrolo[2,3-d]pyrimidine-5-carboxylate + ATP + NH3 → 7-Cyano-7-deazaguanine + H2O + ADP + Phosphate + H+ | cytosol | 6.3.4.20 | pdi:BDI_3912 | -
Aminodeoxychorismate Synthase | L-Glutamine + Chorismate ⇌ ADC + L-Glutamate | cytosol | 2.6.1.85 | pdi:BDI_1174 | -
7,8-dihydrofolate synthetase | Dihydropteroate + ATP + L-Glutamate → ADP + Phosphate + H+ + Dihydrofolate | cytosol | 6.3.2.12, 6.3.2.17 | parc:CI960_07545 | -
Aminodeoxychorismate Lyase | ADC → Pyruvate + H+ + ABEE | cytosol | 4.1.3.38 | parc:CI960_09580 | -
(2-amino-4-hydroxy-7,8-dihydropteridin-6-yl)methyl-diphosphate:4-aminobenzoate 2-amino-4-hydroxydihydropteridine-6-methenyltransferase | ABEE + 2-Amino-4-hydroxy-6-hydroxymethyl-7-8-dihydropteridinediphosphate → PPi + Dihydropteroate | cytosol | 2.5.1.15 | parc:CI960_22930 | -
2-Amino-4-hydroxy-6-hydroxymethyl-7,8-dihydropteridine:4- | ABEE + 6-hydroxymethyl dihydropterin ⇌ H2O + Dihydropteroate | cytosol | 2.5.1.15 | parc:CI960_22930 | -
Molybdenum Cofactor Biosynthesis Protein 1 | H2O + GTP → 8-amino-2,12,12-trihydroxy-4,4a,5a,6,9,10,11,11a,12,12a-decahydro-[1,3,2]dioxaphosphinino[4',5':5,6]pyrano[3,2-g]pteridine 2-oxide + PPi + H+ | cytosol | 4.1.99.18 | tne:Tneu_0055 or spiz:GJ672_00235 or alq:C7Y71_004665 or mtuh:I917_06110 | -
Gtp 8,9-Hydrolase | H2O + GTP → Formamidopyrimidine nucleoside triphosphate + H+ | cytosol | 3.5.4.16 | wsu:WS2117 or hmr:Hipma_1247 or pdi:BDI_2693 | -
Formamidopyrimidine Nucleoside Triphosphate Amidohydrolase | H2O + Formamidopyrimidine nucleoside triphosphate ⇌ 2,5-Diaminopyrimidine nucleoside triphosphate + Formate + H+ | cytosol | 3.5.4.16 | wsu:WS2117 or hmr:Hipma_1247 or pdi:BDI_2693 | -
2,5-Diaminopyrimidine Nucleoside Triphosphate Mutase | 2,5-Diaminopyrimidine nucleoside triphosphate ⇌ 2,5-Diamino-6-(5'-triphosphoryl-3',4'-trihydroxy-2'-oxopentyl)- amino-4-oxopyrimidine | cytosol | 3.5.4.16 | wsu:WS2117 or hmr:Hipma_1247 or pdi:BDI_2693 | -
2-Amino-4-Hydroxy-6-(Erythro-1,2,3-Trihydroxypropyl) Dihydropteridine Triphosphate Hydrolase | 2,5-Diamino-6-(5'-triphosphoryl-3',4'-trihydroxy-2'-oxopentyl)- amino-4-oxopyrimidine → H2O + 7,8-Dihydroneopterin 3'-triphosphate | cytosol | 3.5.4.16 | wsu:WS2117 or hmr:Hipma_1247 or pdi:BDI_2693 | -
2-Amino-4-Hydroxy-6-(Erythro-1,2,3-Trihydroxypropyl) Dihydropteridine Triphosphate Phosphohydrolase (Alkaline Optimum) | 7,8-Dihydroneopterin 3'-triphosphate + 3 H2O → 3 Phosphate + 2 H+ + Dihydroneopterin | cytosol | 3.1.3.1 | pdi:BDI_0912 or llm:llmg_1854 | -
Dihydroneopterin Aldolase | Dihydroneopterin ⇌ 6-hydroxymethyl dihydropterin + Glycolaldehyde | cytosol | 4.1.2.25 | pdi:BDI_0005 | -
2-amino-4-hydroxy-6-hydroxymethyldihydropteridine diphosphokinase | ATP + 6-hydroxymethyl dihydropterin ⇌ AMP + 2 H+ + 2-Amino-4-hydroxy-6-hydroxymethyl-7-8-dihydropteridinediphosphate | cytosol | 2.7.6.3 | parc:CI960_18235 or pdi:BDI_1459 | -
2-Amino-4-Hydroxy-6-(Erythro-1,2,3-Trihydroxypropyl) Dihydropteridine Triphosphate Lyase | 7,8-Dihydroneopterin 3'-triphosphate ⇌ 6-Pyruvoyltetrahydropterin + Triphosphate | cytosol | 4.2.3.12 | bhl:Bache_1577 | -
7,8-Dihydroneopterin 3'-Triphosphate Acetaldehyde-Lyase (6-Carboxy-5,6,7,8-Tetrahydropterin And Triphosphate-Forming) | H2O + 7,8-Dihydroneopterin 3'-triphosphate ⇌ 2-amino-4-oxo-3,4,5,6,7,8-hexahydropteridine-6-carboxylate + H+ + Acetaldehyde + Triphosphate | cytosol | 4.1.2.50 | bhl:Bache_1577 | -

Subsystem: Folate biosynthesis